Heme synthesis in Klebsiella oxytoca 11492 1
Subsystem of AGORA2 Klebsiella oxytoca 11492 1, a genome-scale metabolic model of Klebsiella oxytoca 11492 1, version 2.01. It holds 9 reactions and 8 genes.
Reactions are grouped by the subsystem they have in other AGORA2 strains.

reaction | equation | compartment | EC | gene rule | PMID
FCLTc: Ferrochelatase, Cytosol | Fe2+ + Protoporphyrin → 2 H+ + Protoheme | cytoplasm | - | O3W_RS0114220 | -
HEMEOS: Heme O synthase | Farnesyl diphosphate + H2O + Protoheme → Heme O + Diphosphate | cytoplasm | 2.5.1.- | O3W_RS0113875 | -
G1SAT: glutamate-1-semialdehyde aminotransferase | L-Glutamate 1-semialdehyde ⇌ 5-Amino-4-oxopentanoate | cytoplasm | 5.4.3.8 | O3W_RS0115885 | -
PPBNGS: Porphobilinogen Synthase | 2 5-Amino-4-oxopentanoate → 2 H2O + H+ + Porphobilinogen | cytoplasm | 4.2.1.24 | O3W_RS0113370 | -
HMBS: Hydroxymethylbilane Synthase | H2O + 4 Porphobilinogen → Hydroxymethylbilane + 4 Ammonium | cytoplasm | 2.5.1.61, 4.3.1.8 | O3W_RS0109285 | -
UPP3S: Uroporphyrinogen-Iii Synthase | Hydroxymethylbilane → H2O + Uroporphyrinogen III | cytoplasm | 4.2.1.75 | O3W_RS0109280 | -
UPPDC1: Uroporphyrinogen Decarboxylase (Uroporphyrinogen Iii) | 4 H+ + Uroporphyrinogen III → 4 CO2 + Coproporphyrinogen III | cytoplasm | 4.1.1.37 | O3W_RS0118670 | -
CPPPGO: Coproporphyrinogen Oxidase (O2 Required) | Coproporphyrinogen III + 2 H+ + O2 → 2 CO2 + 2 H2O + Protoporphyrinogen IX | cytoplasm | 1.3.3.3 | O3W_RS0123205 | -
UPPDC2b: uroporphyrinogen decarboxylase (uroporphyrinogen I) | UroporphyrinogenI + 4 H+ → 4 CO2 + Coproporphyrinogen I | cytoplasm | 4.1.1.37 | O3W_RS0118670 | -